NT5004 (franciscozorrilla/melanie_screen_GEMs): Pyruvate metabolism
Organism: an organism or community that the file does not name
10 reactions and 16 genes.
The model file names no subsystems; reactions are grouped by the subsystem or pathway that their identifiers have in BiGG, VMH, KEGG or MetaCyc, so a group may be only a fragment of its pathway.

1. Acetaldehyde dehydrogenase (acetylating) (ACALD), EC 1.2.1.10
   Acetaldehyde + CoA + NAD+ ⇌ Acetyl-CoA + H+ + NADH  (cytosol)
   Genes: NZ_CP040530_1_3243

2. Phosphotransacetylase (PTAr), EC 2.3.1.8
   Acetyl-CoA + Phosphate ⇌ Acetyl phosphate + CoA  (cytosol)
   Genes: NZ_CP040530_1_1579 or NZ_CP040530_1_409

3. Acetate kinase (ACKr), EC 2.7.2.15
   Acetate + ATP ⇌ Acetyl phosphate + ADP  (cytosol)
   Genes: NZ_CP040530_1_1580 or NZ_CP040530_1_3421

4. D-Lactaldehyde NAD+ oxidoreductase (glutathione-formylating) (LALDO)
   Reduced glutathione + D-Lactaldehyde + NAD+ ⇌ H+ + (R)-S-Lactoylglutathione + NADH  (cytosol)
   Genes: NZ_CP040530_1_2331 or NZ_CP040530_1_2423

5. D-lactate dehydrogenase (LDH_D), EC 1.1.1.28
   D-Lactate + NAD+ ⇌ H+ + NADH + Pyruvate  (cytosol)
   Genes: NZ_CP040530_1_4309

6. Pyruvate formate lyase (PFL), EC 2.3.1.54
   CoA + Pyruvate → Acetyl-CoA + Formate  (cytosol)
   Genes: NZ_CP040530_1_2648 or NZ_CP040530_1_2649 or NZ_CP040530_1_824 or NZ_CP040530_1_825 or (NZ_CP040530_1_2648 and NZ_CP040530_1_2649) or (NZ_CP040530_1_824 and NZ_CP040530_1_825)

7. Pyruvate flavodoxin oxidoreductase (PFOR), EC 1.2.7.-, 1.2.7.1
   CoA + H+ + Pyruvate + Flavodoxin (oxidized) - obsolete → Acetyl-CoA + CO2 + Flavodoxin (reduced) - obsolete  (cytosol)
   Genes: NZ_CP040530_1_3224 or NZ_CP040530_1_844

8. Pyruvate synthase (POR5)
   CoA + 2 Flavodoxin semi oxidized + Pyruvate → Acetyl-CoA + CO2 + 2 Flavodoxin reduced + H+  (cytosol)
   Genes: NZ_CP040530_1_3224

9. Sodium transport out via ABC system (NAabcO), EC 3.6.3.15, 3.6.3.7
   ATP [cytosol] + H2O [cytosol] + Sodium [cytosol] → ADP [cytosol] + H+ [cytosol] + Phosphate [cytosol] + Sodium [extracellular space]
   Genes: NZ_CP040530_1_3646

10. Oxaloacetate decarboxylase (OAADC), EC 4.1.1.3
   H+ + Oxaloacetate → CO2 + Pyruvate  (cytosol)
   Genes: NZ_CP040530_1_4428